lane122s000607_bin.2.p (franciscozorrilla/soil_auxo): Nitrogen metabolism
Organism: an organism or community that the file does not name
4 reactions and 2 genes.
The model file names no subsystems; reactions are grouped by the subsystem or pathway that their identifiers have in BiGG, VMH, KEGG or MetaCyc, so a group may be only a fragment of its pathway.

- Agmatine + H2O -> N-Carbamoylputrescine + Ammonium in the cytosol. Agmatine deaminase (EC 3.5.3.12), no gene assigned.
- N-Carbamoylputrescine + 2 H2O + H+ -> Bicarbonate + Ammonium + Putrescine in the cytosol. N-carbamoylputrescine amidohydrolase, encoded by NODE_485_length_1625_cov_1_721576_3.
- Allantoin + H2O -> Allantoate + H+ in the cytosol. Allantoinase (EC 3.5.2.5), encoded by NODE_375_length_1922_cov_1_003794_2.
- H2O + 2 H+ + (-)-Ureidoglycolate -> CO2 + Glyoxylate + 2 Ammonium in the cytosol. Ureidoglycolate hydrolase (EC 3.5.1.116, 3.5.3.19), no gene assigned.